One subsystem of Path2Models BMID000000140239, a genome-scale metabolic model of Pseudomonas fluorescens (strain Pf-5 / ATCC BAA-477): 2 reactions and 8 genes.
The model assigns no subsystems; reactions are grouped by the KEGG pathway of their KEGG reaction, so a group may be only a fragment of its pathway. Arrows are two-way because the pipeline did not curate directions.

- 2 H2O + FAD + 4-Dedimethylamine-4-oxo-anhydro-7-Cl-tetracycline <-> H(+) + FADH2 + dioxygen + Cl(-) + 4-Dedimethylamino-4-oxo-anhydrotetracycline in the intracellular. 4-keto-anhydrotetracycline:FADH2 oxidoreductase (7-halogenating) (EC 1.14.14.-), encoded by PFL_2784 or PFL_2787 or PFL_3606.
- H(+) + malonyl-CoA(5-) + ADP + phosphate <-> acetyl-CoA(4-) + ATP + bicarbonate in the intracellular. Acetyl-CoA:carbon-dioxide ligase (ADP-forming) (EC 6.4.1.2), encoded by PFL_0671 or PFL_0672 or PFL_1192 or PFL_2073 or PFL_4549.

Subsystem: Tetracycline biosynthesis